# RNA degradation - Synechococcus sp. LTW-R
KEGG pathway sylt03018
Organism: Synechococcus sp. LTW-R (Prokaryotes > Bacteria > Cyanobacteriota > Synechococcus)
Derived from the reference map by orthology, which does not show that the pathway is active here.
Only part of this genome's gene assignments is listed here.
Class: Genetic Information Processing > Folding, sorting and degradation

Genes
dnaK (H0O22_10745): molecular chaperone DnaK [K04043]
groL (H0O22_12900): chaperonin GroEL [K04077; EC 5.6.1.7]
